One subsystem of SalbSEED (Salb-GEM), a genome-scale metabolic model of Streptomyces albus J1074: 16 reactions and 18 genes.
The model file names no subsystems; reactions are grouped by the subsystem or pathway that their identifiers have in BiGG, VMH, KEGG or MetaCyc, so a group may be only a fragment of its pathway.

- NADP + Pretyrosine -> NADPH + CO2 + L-Tyrosine in the cytosol_0. L arogenate NADP plus oxidoreductase c (EC 1.3.1.78, 1.3.1.79), encoded by XNR_5061.
- ATP + Shikimate <-> ADP + H+ + 3-phosphoshikimate in the cytosol_0. ATP:shikimate 3-phosphotransferase (EC 2.7.1.71), encoded by XNR_5356.
- NADP + Shikimate <-> NADPH + H+ + 3-Dehydroshikimate in the cytosol_0. Shikimate NADP plus 3 oxidoreductase c (EC 1.1.1.25, 1.1.1.282), encoded by XNR_5354.
- 5-O--1-Carboxyvinyl-3-phosphoshikimate -> Phosphate + Chorismate in the cytosol_0. 5 O 1 Carboxyvinyl 3 phosphoshikimate phosphate lyase chorismate forming c (EC 4.2.3.5), encoded by XNR_5355.
- L-Glutamine + Chorismate -> Pyruvate + L-Glutamate + H+ + Anthranilate in the cytosol_0. Chorismate pyruvate-lyase (amino-accepting) (EC 4.1.3.27), encoded by (unknown gene and XNR_4836) or XNR_0148.
- Anthranilate + PRPP -> PPi + H+ + N-5-phosphoribosyl-anthranilate in the cytosol_0. N 5 Phospho D ribosylanthranilate pyrophosphate phosphoribosyl transferase c (EC 2.4.2.18), encoded by XNR_4733.
- NH3 + Chorismate -> H2O + Pyruvate + H+ + Anthranilate in the cytosol_0. chorismate pyruvate lyase amino accepting anthranilate forming c (EC 4.1.3.27), encoded by (unknown gene and XNR_4836) or XNR_0148.
- Oxaloacetate + Pretyrosine <-> L-Aspartate + Prephenate in the cytosol_0. L arogenate 2 oxoglutarate aminotransferase c (EC 2.6.1.57, 2.6.1.78), encoded by XNR_2937.
- H+ + Prephenate -> H2O + CO2 + Phenylpyruvate in the cytosol_0. prephenate hydro lyase decarboxylating phenylpyruvate forming c (EC 4.2.1.51, 4.2.1.91), encoded by XNR_2921.
- H2O + Phosphoenolpyruvate + D-Erythrose4-phosphate -> Phosphate + DAHP in the cytosol_0. Phosphoenolpyruvate D erythrose 4 phosphate C 1 carboxyvinyltransferase phosphate hydrolysing 2 carboxy 2 oxoethyl forming c (EC 2.5.1.54, 4.1.2.15), encoded by unknown genes and (XNR_4763 or XNR_0595).
- DAHP -> Phosphate + 5-Dehydroquinate in the cytosol_0. 2 Dehydro 3 deoxy D arabino heptonate 7 phosphate phosphate lyase cyclyzing c (EC 4.2.3.4), encoded by XNR_5357.
- 5-Dehydroquinate -> H2O + 3-Dehydroshikimate in the cytosol_0. 3-Dehydroquinate hydro-lyase (EC 4.2.1.10), encoded by XNR_4909.
- H+ + 1-(2-carboxyphenylamino)-1-deoxyribulose 5-phosphate -> H2O + CO2 + Indoleglycerol phosphate in the cytosol_0. 1 2 Carboxyphenylamino 1 deoxy D ribulose 5 phosphate carboxy lyasecyclizing c (EC 4.1.1.48), encoded by XNR_4840.
- Indoleglycerol phosphate <-> Glyceraldehyde3-phosphate + indol in the cytosol_0. 1S 2R 1 C indol 3 ylglycerol 3 phosphate D glyceraldehyde 3 phosphate lyase c (EC 4.1.2.8, 4.2.1.20), encoded by (XNR_4841 and (XNR_4842 or XNR_0475)) or XNR_3534.
- L-Serine + indol -> H2O + L-Tryptophan in the cytosol_0. L serine hydro lyase adding indole L tryptophan forming c (EC 4.2.1.122, 4.2.1.20), encoded by (XNR_4841 and (XNR_4842 or XNR_0475)) or XNR_3534.
- NAD + Pretyrosine -> NADH + CO2 + L-Tyrosine in the cytosol_0. L-arogenate:NAD+ oxidoreductase (EC 1.3.1.43, 1.3.1.79), encoded by XNR_5061.

Subsystem: Phenylalanine, tyrosine and tryptophan biosynthesis